A KEGG organism pathway
Organism: Palleronia sp. THAF1 (Prokaryotes > Bacteria > Alphaproteobacteria > Palleronia)
Derived from the reference map by orthology, which does not show that the pathway is active here.

Reactions
  L-Tyrosine <=> 3-(4-Hydroxyphenyl)pyruvate. L-Tyrosine + 2-Oxoglutarate <=> 3-(4-Hydroxyphenyl)pyruvate + L-Glutamate (R00734, EC 2.6.1.1, 2.6.1.9). Catalysed by aspartate aminotransferase: FIU81_15925; aspartate aminotransferase: tyrB (FIU81_15345); histidinol-phosphate aminotransferase: hisC2 (FIU81_13055), hisC1 (FIU81_10185).
  Prephenate => 3-(4-Hydroxyphenyl)pyruvate. Prephenate + NAD+ <=> 3-(4-Hydroxyphenyl)pyruvate + CO2 + NADH + H+ (R01728, EC 1.3.1.12). Catalysed by cyclohexadieny/prephenate dehydrogenase: FIU81_02710.

This pathway is Novobiocin biosynthesis - Palleronia sp. THAF1.
KEGG pathway maru00401
Class: Metabolism > Biosynthesis of other secondary metabolites
